One subsystem of 1383068.3 (emmamglass/PATHGENN), a genome-scale metabolic model of Campylobacter jejuni subsp. jejuni 00-2544: 12 reactions and 15 genes.
The model file names no subsystems; reactions are grouped by the subsystem or pathway that their identifiers have in BiGG, VMH, KEGG or MetaCyc, so a group may be only a fragment of its pathway.
The model names genes by KEGG entries, such as cjej:N564_00650. These are probably homologs, not this organism's own genes.

1. Aspartate Racemase, EC 5.1.1.13
   L-Aspartate ⇌ D-Aspartate  (cytosol)
   Genes: cjb:BN148_0085c

2. ARGSS, EC 6.3.4.5
   ATP + L-Aspartate + Citrulline → L-Argininosuccinate + PPi + AMP + 2 H+  (cytosol)
   Genes: cjej:N564_00650

3. 2-(Nomega-L-arginino)succinate arginine-lyase (fumarate-forming), EC 4.3.2.1
   L-Argininosuccinate ⇌ L-Arginine + Fumarate  (cytosol)
   Genes: cjp:A911_04500

4. L-Aspartate ammonia-lyase, EC 3.5.1.38, 4.3.1.1
   L-Aspartate ⇌ NH3 + Fumarate  (cytosol)
   Genes: caby:Cabys_2095 or cje:Cj0087

5. (S)-1-Pyrroline-5-Carboxylate:Nadp+ Oxidoreductase, EC 1.5.1.12
   1-Pyrroline-5-carboxylate + 2 H2O + NADP ⇌ NADPH + L-Glutamate + H+  (cytosol)
   Genes: cjn:ICDCCJ07001_1429

6. GOGAT, EC 1.4.1.13
   NADP + 2 L-Glutamate ⇌ NADPH + 2-Oxoglutarate + L-Glutamine + H+  (cytosol)
   Genes: cje:Cj0009 or cje:Cj0007

7. Glutamate Dehydrogenase 2, EC 1.4.1.3, 1.4.1.4
   H2O + NADP + L-Glutamate ⇌ NADPH + NH3 + 2-Oxoglutarate + H+  (cytosol)
   Genes: cje:Cj0009 or cje:Cj0007

8. 2-oxoglutarate-glutamate aminotransferase, EC 2.6.1.1
   2-Oxoglutarate + L-Aspartate ⇌ L-Glutamate + Oxaloacetate  (cytosol)
   Genes: cje:Cj0762c

9. Glutamate-Ammonia Ligase, EC 6.3.1.2
   ATP + NH3 + L-Glutamate → ADP + Phosphate + L-Glutamine + H+  (cytosol)
   Genes: cje:Cj0699c

10. GLUN, EC 3.5.1.2, 3.5.1.38, 6.3.5.4
   H2O + L-Glutamine → NH3 + L-Glutamate  (cytosol)
   Genes: cje:Cj1494c or cjej:N564_00263 or haxi:HAALTHF_04080n

11. Glucosamine--Fructose-6-Phosphate Aminotransferase (Isomerizing), EC 2.6.1.16
   L-Glutamine + D-fructose-6-phosphate ⇌ L-Glutamate + D-Glucosamine phosphate  (cytosol)
   Genes: plz:S4054249_18540 or cje:Cj1366c

12. 1-Pyrroline-5-Carboxylate Dehydrogenase, EC 1.5.1.12
   2 H2O + NAD + 1-Pyrroline-5-carboxylate ⇌ NADH + L-Glutamate + H+  (cytosol)
   Genes: cjn:ICDCCJ07001_1429

Subsystem: Alanine, aspartate and glutamate metabolism